Valine, leucine, and isoleucine metabolism in Synechocystis sp. PCC 6803
Subsystem of iSynCJ816 (SBRG/bigg_models_data), a genome-scale metabolic model of Synechocystis sp. PCC 6803. It holds 11 reactions and 8 genes.
The model file names no subsystems; reactions are grouped by the subsystem or pathway that their identifiers have in BiGG, VMH, KEGG or MetaCyc, so a group may be only a fragment of its pathway.

reaction | equation | compartment | EC | gene rule | PMID
L-threonine deaminase | L-Threonine -> 2-Oxobutanoate + H+ + Ammonia | cytosol | 4.3.1.19 | slr2072 | -
dihydroxy-acid dehydratase (2,3-dihydroxy-3-methylbutanoate) | 2,3-Dihydroxy-3-methylbutanoate -> 3-Methyl-2-oxobutanoic acid + H2O | cytosol | 4.2.1.9 | slr0452 | -
valine transaminase | 2-Oxoglutarate + L-Valine <-> 3-Methyl-2-oxobutanoic acid + L-Glutamate | cytosol | 2.6.1.42, 2.6.1.6 | slr0032 | -
2-isopropylmalate synthase | 3-Methyl-2-oxobutanoic acid + Acetyl-CoA + H2O -> alpha-Isopropylmalate + CoA + H+ | cytosol | 2.3.3.13 | sll1564 or slr0186 | -
2-isopropylmalate hydratase | 2-Isopropylmaleate + H2O <-> alpha-Isopropylmalate | cytosol | 4.2.1.33 | sll1444 and sll1470 | -
leucine transaminase | 2-Oxoglutarate + L-Leucine <-> 4-Methyl-2-oxopentanoate + L-Glutamate | cytosol | 2.6.1.42, 2.6.1.6, 2.6.1.67 | slr0032 | -
isoleucine transaminase | 2-Oxoglutarate + L-Isoleucine <-> (S)-3-Methyl-2-oxopentanoic acid + L-Glutamate | cytosol | 2.6.1.42 | slr0032 | -
Dihydroxy-acid dehydratase (2,3-dihydroxy-3-methylpentanoate) | (R)-2,3-Dihydroxy-3-methylpentanoate -> (S)-3-Methyl-2-oxopentanoic acid + H2O | cytosol | 4.2.1.9 | slr0452 | -
3-isopropylmalate dehydratase | (2R,3S)-3-Isopropylmalate <-> 2-Isopropylmaleate + H2O | cytosol | 4.2.1.33 | sll1444 and sll1470 | -
3-isopropylmalate dehydrogenase reversible | (2R,3S)-3-Isopropylmalate + NAD+ -> (2S)-2-Isopropyl-3-oxosuccinate + H+ + NADH | cytosol | 1.1.1.85 | slr1517 | -
2-Oxo-4-methyl-3-carboxypentanoate decarboxylation | (2S)-2-Isopropyl-3-oxosuccinate + H+ -> 4-Methyl-2-oxopentanoate + CO2 | cytosol | 1.1.1.85 | - | -